One subsystem of human_glycerophospholipid_metabolism (matthiaskoenig/hepatonet2), a genome-scale metabolic model of Homo sapiens: 145 reactions.
The model file names no subsystems; reactions are grouped by the subsystem or pathway that their identifiers have in BiGG, VMH, KEGG or MetaCyc, so a group may be only a fragment of its pathway.

1. Formation of Heptadecanoyl Thanolamide (C17:0)
   H2O + 1-Pentadecanoylglycerophosphoethanolamine (C15:0 Pe) -> Heptadecanoyl Thanolamide (C17:0) + Phosphatidic acid (homo sapiens)  (extracellular space)

2. Glycerol 3 phosphate dehydrogenase  NAD, EC 1.1.1.8, 1.1.1.94
   Dihydroxyacetone phosphate + H+ + NADH <-> Glycerol 3-phosphate + NAD+  (cytosol)
   Rhea 11092, 11093; KEGG R00842; MetaNetX MNXR99876

3. Phosphatidyl-CMP: glycerophosphate phosphatidyltransferase
   CDP diacylglycerol (homo sapiens) + Glycerol 3-phosphate -> CMP + H+ + Phosphatidyl glycerol phosphate (homo sapiens)  (cytosol)
   MetaNetX MNXR102578

4. Lipase, Extracellular, Formation of 1-Linoleoylglycerol
   Diacylglycerol (homo sapiens) + H2O -> Rtotal c + H+ + 1-Linoleoylglycerol  (extracellular space)

5. Formation of Linoleoyl Ethanolamide
   H2O + 1-Linoleoylglycerophosphoethanolamine (Delta 9,12) -> Linoleoyl Ethanolamide + Phosphatidic acid (homo sapiens)  (extracellular space)

6. Formation of Oleoyl Ethanolamide
   H2O + 1-Oleoylglycerophosphoethanolamine (Delta 9) -> Oleoyl Ethanolamide + Phosphatidic acid (homo sapiens)  (extracellular space)

7. Formation of C16:1-Ethanolamide
   H2O + 1-Hexadecenoylglycerophosphoethanolamine (C16:1 Pe, Delta 9) -> Hexadecenoyl Ethanolamide, C16:1-Ethanolamide (Delta 9) + Phosphatidic acid (homo sapiens)  (extracellular space)

8. Psdm Hsc
   H+ + Phosphatidylserine (homo sapiens) -> CO2 + Phosphatidylethanolamine (homo sapiens)  (cytosol)

9. Formation of 1-Docosahexenoylglyceroethanolamine (Delta 4, 7, 10, 13, 16, 19), Lpe (22:6) by Phospholipase A2
   H2O + Phosphatidylethanolamine (homo sapiens) -> R total 2 position + H+ + 1-Docosahexenoylglyceroethanolamine (Delta 4, 7, 10, 13, 16, 19), Lpe (22:6)  (cytosol)

10. Formation of 1-Arachidonoyl-Sn-Glycero-3-Phosphoethanolamine by Phospholipase A2
   H2O + Phosphatidylethanolamine (homo sapiens) -> R total 2 position + H+ + 1-Arachidonoyl-Sn-Glycero-3-Phosphoethanolamine  (cytosol)

11. Formation of 1-Oleoylglycerophosphoethanolamine (Delta 9) by Phospholipase A2
   H2O + Phosphatidylethanolamine (homo sapiens) -> R total 2 position + H+ + 1-Oleoylglycerophosphoethanolamine (Delta 9)  (cytosol)

12. Formation of 1-Docosatetraenoyglycerophosphoethanolamine (22:4, Delta 7, 10, 13, 16) by Phospholipase A2
   H2O + Phosphatidylethanolamine (homo sapiens) -> R total 2 position + H+ + 1-Docosatetraenoyglycerophosphoethanolamine (22:4, Delta 7, 10, 13, 16)  (cytosol)

13. Formation of 1-Eicosatrienoylglycerophosphoethanolamine (Delta 11, 14, 17), Lpe (20:3) by Phospholipase A2
   H2O + Phosphatidylethanolamine (homo sapiens) -> R total 2 position + H+ + 1-Eicosatrienoylglycerophosphoethanolamine (Delta 11, 14, 17), Lpe (20:3)  (cytosol)

14. Formation of Myelin Sheath
   Chsterol c + Phosphatidylinositol (homo sapiens) + Phosphatidylcholine (homo sapiens) + Phosphatidylethanolamine (homo sapiens) + Phosphatidylserine (homo sapiens) + Sulfatide galactocerebroside (homo sapiens) + Sphingomyelin (homo sapiens) -> Myelin Sheath  (cytosol)

15. Formation of 2-Linoleoylglycerophosphoethanolamine by Phospholipase A2
   H2O + Phosphatidylethanolamine (homo sapiens) -> R total 2 position + H+ + 2-Linoleoylglycerophosphoethanolamine  (cytosol)

16. Formation of 1-Pentadecanoylglycerophosphoethanolamine (C15:0 Pe) by Phospholipase A2
   H2O + Phosphatidylethanolamine (homo sapiens) -> R total 2 position + H+ + 1-Pentadecanoylglycerophosphoethanolamine (C15:0 Pe)  (cytosol)

17. Formation of 1-Heptadecanoylglycerophosphoethanolamine (C17:0 Pe) by Phospholipase A2
   H2O + Phosphatidylethanolamine (homo sapiens) -> R total 2 position + H+ + 1-Heptadecanoylglycerophosphoethanolamine (C17:0 Pe)  (cytosol)

18. Formation of 1-Didecanoylglycerophosphoethanolamine (C12:0 Pe) by Phospholipase A2
   H2O + Phosphatidylethanolamine (homo sapiens) -> R total 2 position + H+ + 1-Didecanoylglycerophosphoethanolamine (C12:0 Pe)  (cytosol)

19. S-Adenosyl-L-Methionine:Phosphatidylethanolamine N-Methyltransferase
   S-Adenosyl-L-methionine + Phosphatidylethanolamine (homo sapiens) -> Pe-Nme-Ld-Pool + S-Adenosyl-L-homocysteine + 2 H+  (cytosol)

20. S-Adenosyl-L-Methionine:Phosphatidyl-N-Methylethanolamine N-Methyltransferase
   Pe-Nme-Ld-Pool + S-Adenosyl-L-methionine -> Phosphatidyl-N-Dimethylethanolamine + S-Adenosyl-L-homocysteine + H+  (cytosol)

21. S-Adenosyl-L-Methionine:Phosphatidyl-N-Dimethylethanolamine N-Methyltransferase
   Phosphatidyl-N-Dimethylethanolamine + S-Adenosyl-L-methionine -> S-Adenosyl-L-homocysteine + Phosphatidylcholine (homo sapiens)  (cytosol)

22. S-Adenosyl-L-methionine:ethanolamine-phosphate N-methyltransferase Glycerophospholipid metabolism EC:2.1.1.103
   S-Adenosyl-L-methionine + Ethanolamine phosphate <-> N-methylethanolaminium phosphate(1-) + S-Adenosyl-L-homocysteine + H+  (cytosol)
   Rhea 20365, 20366; KEGG R02037; MetaNetX MNXR105345

23. Formation of Lysopc A C28:0 by Phospholipase A2
   H2O + Phosphatidylcholine (homo sapiens) -> R total 2 position + H+ + Lysopc A C28:0  (cytosol)

24. Sphingomyelin Synthase, Formation of Sm (D18:0/24:1)
   Ceramide (homo sapiens) + Phosphatidylcholine (homo sapiens) -> Diacylglycerol (homo sapiens) + Sm (D18:0/24:1), Sphingomyelin  (cytosol)

25. Choline phosphotransferase
   CDPcholine + Diacylglycerol (homo sapiens) -> CMP + H+ + Phosphatidylcholine (homo sapiens)  (cytosol)
   MetaNetX MNXR96592

26. Sphingomyelin Synthase, Formation of Sm (D18:1/16:1)
   Ceramide (homo sapiens) + Phosphatidylcholine (homo sapiens) -> Diacylglycerol (homo sapiens) + Sm (D18:1/16:1), Sphingomyelin  (cytosol)

27. Ethanolamine phosphotransferase, EC 2.7.8.1
   CDPethanolamine + Diacylglycerol (homo sapiens) -> CMP + H+ + Phosphatidylethanolamine (homo sapiens)  (cytosol)
   KEGG R02057; MetaNetX MNXR96611

28. Formation of 1-Palmitoylglycerophosphoethanolamine by Phospholipase A2
   H2O + Phosphatidylethanolamine (homo sapiens) -> R total 2 position + H+ + 1-Palmitoylglycerophosphoethanolamine  (cytosol)

29. Formation of 1-Tridecanoylglycerophosphoethanolamine (C13:0 Pe) by Phospholipase A2
   H2O + Phosphatidylethanolamine (homo sapiens) -> R total 2 position + H+ + 1-Tridecanoylglycerophosphoethanolamine (C13:0 Pe)  (cytosol)

30. Phospholipase D
   H2O + Phosphatidylethanolamine (homo sapiens) -> Phosphatidate-Ld-Pe-Pool + Ethanolamine + H+  (cytosol)

31. Phosphatidate Phosphatase
   Phosphatidate-Ld-Pe-Pool + H2O -> 1,2-Diacylglycerol-Ld-Pe-Pool + Phosphate  (cytosol)

32. Ethanolaminephosphotransferase
   1,2-Diacylglycerol-Ld-Pe-Pool + CDPethanolamine -> CMP + H+ + Phosphatidylethanolamine (homo sapiens)  (cytosol)

33. Formation of 1-Myristoylglycerophosphoethanolamine (C14:0 Pe) by Phospholipase A2
   H2O + Phosphatidylethanolamine (homo sapiens) -> R total 2 position + H+ + 1-Myristoylglycerophosphoethanolamine (C14:0 Pe)  (cytosol)

34. Formation of 1-Dihomo-Linolenoylglycerophosphoethanolamine (20:3, Delta 8, 11, 14) by Phospholipase A2
   H2O + Phosphatidylethanolamine (homo sapiens) -> R total 2 position + H+ + 1-Dihomo-Linolenoylglycerophosphoethanolamine (20:3, Delta 8, 11, 14)  (cytosol)

35. Formation of 1-Linoleoylglycerophosphoethanolamine (Delta 9, 12) by Phospholipase A2
   H2O + Phosphatidylethanolamine (homo sapiens) -> R total 2 position + H+ + 1-Linoleoylglycerophosphoethanolamine (Delta 9,12)  (cytosol)

36. Formation of 1-Hexadecenoylglycerophosphoethanolamine (C16:1 Pe, Delta 9) by Phospholipase A2
   H2O + Phosphatidylethanolamine (homo sapiens) -> R total 2 position + H+ + 1-Hexadecenoylglycerophosphoethanolamine (C16:1 Pe, Delta 9)  (cytosol)

37. Ethanolamine kinase, EC 2.7.1.82
   ATP + Ethanolamine -> ADP + Ethanolamine phosphate + H+  (cytosol)
   Rhea 13069, 13070; KEGG R01468; MetaNetX MNXR97969

38. Ethanolamine phosphate phosphatase, EC 3.1.3.75
   Ethanolamine phosphate + H2O -> Ethanolamine + Phosphate  (cytosol)
   Rhea 16089, 16090; KEGG R06870; MetaNetX MNXR97976

39. Phosphoethanolamine cytidyltransferase, EC 2.7.7.14
   CTP + Ethanolamine phosphate + H+ -> CDPethanolamine + Diphosphate  (cytosol)
   Rhea 24592, 24593; KEGG R02038; MetaNetX MNXR102498

40. Ethanolamine-phosphate phospho-lyase (deaminating) EC:4.2.3.2
   Ethanolamine phosphate + H2O -> Acetaldehyde + Ammonium + Phosphate  (cytosol)
   Rhea 17889, 17890; KEGG R00748; MetaNetX MNXR105311

41. Formation of 2-Linoleoylglycerophosphocholine by Phospholipase A2
   H2O + Phosphatidylcholine (homo sapiens) -> R total 2 position + H+ + 2-Linoleoylglycerophosphocholine  (cytosol)

42. Sphingomyelin Synthase, Formation of Sm (D18:1/22:1)
   Ceramide (homo sapiens) + Phosphatidylcholine (homo sapiens) -> Diacylglycerol (homo sapiens) + Sm (D18:1/22:1), Sphingomyelin  (cytosol)

43. Formation of 2-Oleoylglycerophosphocholine by Phospholipase A2
   H2O + Phosphatidylcholine (homo sapiens) -> R total 2 position + H+ + 2-Oleoylglycerophosphocholine  (cytosol)

44. Sphingomyelin Synthase, Formation of Sm (D18:1/23:0)
   Ceramide (homo sapiens) + Phosphatidylcholine (homo sapiens) -> Diacylglycerol (homo sapiens) + Sm (D18:1/23:0), Sphingomyelin  (cytosol)

45. Sphingomyelin Synthase, Formation of Sm (D18:1/17:0)
   Ceramide (homo sapiens) + Phosphatidylcholine (homo sapiens) -> Diacylglycerol (homo sapiens) + Sm (D18:1/17:0), Sphingomyelin  (cytosol)

46. Formation of 1-Heptadecanoylglycerophosphocholine by Phospholipase A2
   H2O + Phosphatidylcholine (homo sapiens) -> R total 2 position + H+ + 1-Heptadecanoylglycerophosphocholine  (cytosol)

47. Sphingomyelin Synthase, Formation of Sm (D18:1/18:1)
   Ceramide (homo sapiens) + Phosphatidylcholine (homo sapiens) -> Diacylglycerol (homo sapiens) + Sm (D18:1/18:1), Sphingomyelin  (cytosol)

48. Formation of 1-Docosahexaenoylglycerophosphocholine by Phospholipase A2
   H2O + Phosphatidylcholine (homo sapiens) -> R total 2 position + H+ + 1-Docosahexaenoylglycerophosphocholine  (cytosol)

49. Formation of 1-Docosapentenoylglycerophosphocholine (Delta 4, 7, 10, 13, 16), Sn1-Lpc (22:5)-W6 by Phospholipase A2
   H2O + Phosphatidylcholine (homo sapiens) -> R total 2 position + H+ + 1-Docosapentenoylglycerophosphocholine (Delta 4, 7, 10, 13, 16), Sn1-Lpc (22:5)-W6  (cytosol)

50. Formation of 1-Eicosapentenoylglycerophosphocholine (Delta 5, 8, 11, 14, 17), Sn1-Lpc (20:5) by Phospholipase A2
   H2O + Phosphatidylcholine (homo sapiens) -> R total 2 position + H+ + 1-Eicosapentenoylglycerophosphocholine (Delta 5, 8, 11, 14, 17), Sn1-Lpc (20:5)  (cytosol)

51. Formation of 1-Octadeca-Trienoylglycerophosphocholine, Sn1-Lpc (18:3, Delta 9, 12, 15) by Phospholipase A2
   H2O + Phosphatidylcholine (homo sapiens) -> R total 2 position + H+ + 1-Octadeca-Trienoylglycerophosphocholine, Sn1-Lpc (18:3, Delta 9, 12, 15)  (cytosol)

52. Formation of 1-Dihomo-Linolenoylglycerophosphocholine (20:3, Delta 8, 11, 14), Lysopc A C20:3 by Phospholipase A2
   H2O + Phosphatidylcholine (homo sapiens) -> R total 2 position + H+ + 1-Dihomo-Linolenoylglycerophosphocholine (20:3, Delta 8, 11, 14), Lysopc A C20:3  (cytosol)

53. Phospholipase A2
   H2O + Phosphatidylcholine (homo sapiens) -> R total 2 position + H+ + Lysophosphatidylcholine (homo sapiens)  (cytosol)
   MetaNetX MNXR102878

54. Lysophospholipase
   H2O + Lysophosphatidylcholine (homo sapiens) -> Rtotal c + Sn-Glycero-3-phosphocholine + H+  (cytosol)
   MetaNetX MNXR101122

55. Sn-Glycero-3-Phosphocholine Cholinephosphohydrolase
   Sn-Glycero-3-phosphocholine + H2O -> Choline phosphate + Glycerol + H+  (cytosol)

56. Choline phosphate cytididyltransferase, EC 2.7.7.15
   Choline phosphate + CTP + H+ -> CDPcholine + Diphosphate  (cytosol)
   Rhea 18997, 18998; KEGG R01890; MetaNetX MNXR96686

57. Diacylglycerol Cholinephosphotransferase
   1,2-Diacylglycerol-Ld-Pc-Pool + CDPcholine -> CMP + H+ + Phosphatidylcholine (homo sapiens)  (cytosol)

58. Formation of 1-Docosatetraenoylglycerophosphocholine (Delta 7, 10, 13, 16), Sn1-Lpc (22:4) by Phospholipase A2
   H2O + Phosphatidylcholine (homo sapiens) -> R total 2 position + H+ + 1-Docosatetraenoylglycerophosphocholine (Delta 7, 10, 13, 16), Sn1-Lpc (22:4)  (cytosol)

59. Sphingomyelin Synthase, Formation of Sm (D18:0/24:0)
   Ceramide (homo sapiens) + Phosphatidylcholine (homo sapiens) -> Diacylglycerol (homo sapiens) + Sm (D18:0/24:0), Sphingomyelin  (cytosol)

60. Sphingomyelin Synthase, Formation of Sm (D18:1/16:0)
   Ceramide (homo sapiens) + Phosphatidylcholine (homo sapiens) -> Diacylglycerol (homo sapiens) + Sm (D18:1/16:0), Sphingomyelin  (cytosol)

61. Sphingomyelin Synthase, Formation of Sm (D18:1/14:0)
   Ceramide (homo sapiens) + Phosphatidylcholine (homo sapiens) -> Diacylglycerol (homo sapiens) + Sm (D18:1/14:0), Sphingomyelin  (cytosol)

62. Formation of 2-Palmitoylglycerophosphocholine by Phospholipase A2
   H2O + Phosphatidylcholine (homo sapiens) -> R total 2 position + H+ + 2-Palmitoylglycerophosphocholine  (cytosol)

63. Formation of 1-Docosapentenoylglycerophosphocholine (Delta 7, 10, 13, 16, 19), Sn1-Lpc (22:5)-W3 by Phospholipase A2
   H2O + Phosphatidylcholine (homo sapiens) -> R total 2 position + H+ + 1-Docosapentenoylglycerophosphocholine (Delta 7, 10, 13, 16, 19), Sn1-Lpc (22:5)-W3  (cytosol)

64. Formation of 1-Eicosatrienoylglycerophosphocholine (Delta 11, 14, 17) by Phospholipase A2
   H2O + Phosphatidylcholine (homo sapiens) -> R total 2 position + H+ + 1-Eicosatrienoylglycerophosphocholine (Delta 11, 14, 17)  (cytosol)

65. Formation of 1-Eicosenoylglycerophosphocholine (Delta 11) , Sn1-Lpc (20:1) by Phospholipase A2
   H2O + Phosphatidylcholine (homo sapiens) -> R total 2 position + H+ + 1-Eicosenoylglycerophosphocholine (Delta 11) ,Sn1-Lpc (20:1)  (cytosol)

66. Formation of 1-Palmitoleoylglycerophosphocholine (Delta 9) by Phospholipase A2
   H2O + Phosphatidylcholine (homo sapiens) -> R total 2 position + H+ + 1-Palmitoleoylglycerophosphocholine (Delta 9)  (cytosol)

67. Sphingomyelin Synthase, Formation of Sm (D18:1/22:0)
   Ceramide (homo sapiens) + Phosphatidylcholine (homo sapiens) -> Diacylglycerol (homo sapiens) + Sm (D18:1/22:0), Sphingomyelin  (cytosol)

68. Formation of 1-Eicosatetraenoylglycerophosphocholine (Delta 8, 11, 14, 17), Sn1-Lpc (20:4) by Phospholipase A2
   H2O + Phosphatidylcholine (homo sapiens) -> R total 2 position + H+ + 1-Eicosatetraenoylglycerophosphocholine (Delta 8, 11, 14, 17), Sn1-Lpc (20:4)  (cytosol)

69. Formation of 1-Stearoylglycerophosphocholine by Phospholipase A2
   H2O + Phosphatidylcholine (homo sapiens) -> R total 2 position + H+ + 1-Stearoylglycerophosphocholine  (cytosol)

70. Formation of Lysopc A C28:1 (Delta 5) by Phospholipase A2
   H2O + Phosphatidylcholine (homo sapiens) -> R total 2 position + H+ + Lysopc A C28:1 (Delta 5)  (cytosol)

71. Phospholipase D
   H2O + Phosphatidylcholine (homo sapiens) -> Phosphatidate-Ld-Pc-Pool + Choline + H+  (cytosol)

72. Phosphatidate Phosphatase
   Phosphatidate-Ld-Pc-Pool + H2O -> 1,2-Diacylglycerol-Ld-Pc-Pool + Phosphate  (cytosol)

73. Choline kinase, EC 2.7.1.32
   ATP + Choline -> ADP + Choline phosphate + H+  (cytosol)
   Rhea 12837, 12838; KEGG R01021; MetaNetX MNXR96702

74. Choline phosphate phosphatase, EC 3.1.3.75
   Choline phosphate + H2O -> Choline + Phosphate  (cytosol)
   Rhea 10492, 10493; KEGG R06871; MetaNetX MNXR96685

75. Choline O-acetyltransferase, EC 2.3.1.6
   Acetyl-CoA + Choline <-> Acetylcholine + CoA  (cytosol)
   Rhea 18821, 18822; KEGG R01023; MetaNetX MNXR96666

76. Acetylcholinesterase
   Acetylcholine + H2O -> Acetate + Choline + H+  (cytosol)

77. Sphingomyelin Synthase, Formation of Sm (D18:0/24:0)
   Ceramide (homo sapiens) + Phosphatidylcholine (homo sapiens) -> Diacylglycerol (homo sapiens) + Sm (D18:0/25:0), Sphingomyelin  (cytosol)

78. Formation of 1-Oleoylglycerophosphocholine (Delta 9) by Phospholipase A2
   H2O + Phosphatidylcholine (homo sapiens) -> R total 2 position + H+ + 1-Oleoylglycerophosphocholine (Delta 9)  (cytosol)

79. Formation of 1-Eicosadienoylglycerophosphocholine (Delta 11, 14) by Phospholipase A2
   H2O + Phosphatidylcholine (homo sapiens) -> R total 2 position + H+ + 1-Eicosadienoylglycerophosphocholine (Delta 11,14)  (cytosol)

80. Formation of 1-Arachidonoyl-Glycero-3-Phosphocholine by Phospholipase A2
   H2O + Phosphatidylcholine (homo sapiens) -> R total 2 position + H+ + 1-Arachidonoyl-Glycero-3-Phosphocholine  (cytosol)

81. Sphingomyelin Synthase, Formation of Sm (D18:1/18:0)
   Ceramide (homo sapiens) + Phosphatidylcholine (homo sapiens) -> Diacylglycerol (homo sapiens) + Sm (D18:1/18:0), Sphingomyelin  (cytosol)

82. Sphingomyelin Synthase, Formation of Sm (D18:1/20:0)
   Ceramide (homo sapiens) + Phosphatidylcholine (homo sapiens) -> Diacylglycerol (homo sapiens) + Sm (D18:1/20:0), Sphingomyelin  (cytosol)

83. Formation of 1-Docosahexenoylglycerophosphocholine (Delta 4, 7, 10, 13, 16, 19), Sn1-Lpc (22:6) by Phospholipase A2
   H2O + Phosphatidylcholine (homo sapiens) -> R total 2 position + H+ + 1-Docosahexenoylglycerophosphocholine (Delta 4, 7, 10, 13, 16, 19), Sn1-Lpc (22:6)  (cytosol)

84. Formation of 1-Myristoylglycerophosphocholine by Phospholipase A2
   H2O + Phosphatidylcholine (homo sapiens) -> R total 2 position + H+ + 1-Myristoylglycerophosphocholine  (cytosol)

85. Formation of 1-Octadeca-Trienoylglycerophosphocholine, Sn1-Lpc (18:3, Delta 6, 9, 12) by Phospholipase A2
   H2O + Phosphatidylcholine (homo sapiens) -> R total 2 position + H+ + 1-Octadeca-Trienoylglycerophosphocholine, Sn1-Lpc (18:3, Delta 6, 9, 12)  (cytosol)

86. Sphingomyelin Synthase, Formation of Sm (D18:1/21:0)
   Ceramide (homo sapiens) + Phosphatidylcholine (homo sapiens) -> Diacylglycerol (homo sapiens) + Sm (D18:1/21:0), Sphingomyelin  (cytosol)

87. Sphingomyelin Synthase, Formation of Sm (D18:1/15:0)
   Ceramide (homo sapiens) + Phosphatidylcholine (homo sapiens) -> Diacylglycerol (homo sapiens) + Sm (D18:1/15:0), Sphingomyelin  (cytosol)

88. Formation of 1-Palmitoylglycerophosphocholine by Phospholipase A2
   H2O + Phosphatidylcholine (homo sapiens) -> R total 2 position + H+ + 1-Palmitoylglycerophosphocholine  (cytosol)

89. Formation of 1-NoNADecanoylglycerophosphocholine, Sn1-Lpc (19:0) by Phospholipase A2
   H2O + Phosphatidylcholine (homo sapiens) -> R total 2 position + H+ + 1-Nonadecanoylglycerophosphocholine, Sn1-Lpc (19:0)  (cytosol)

90. Formation of Lysopc A C26:1 (Delta 5) by Phospholipase A2
   H2O + Phosphatidylcholine (homo sapiens) -> R total 2 position + H+ + Lysopc A C26:1 (Delta 5)  (cytosol)

91. Formation of 1-Linoleoylglycerophosphocholine (Delta 9, 12) by Phospholipase A2
   H2O + Phosphatidylcholine (homo sapiens) -> R total 2 position + H+ + 1-Linoleoylglycerophosphocholine (Delta 9,12)  (cytosol)

92. Formation of 2-Stearoylglycerophosphocholine by Phospholipase A2
   H2O + Phosphatidylcholine (homo sapiens) -> R total 2 position + H+ + 2-Stearoylglycerophosphocholine  (cytosol)

93. Formation of 1-Lignocericylglycerophosphocholine (24:0), Lysopc A C24 by Phospholipase A2
   H2O + Phosphatidylcholine (homo sapiens) -> R total 2 position + H+ + 1-Lignocericylglycerophosphocholine (24:0), Lysopc A C24  (cytosol)

94. Sphingomyelin Synthase, Formation of Sm (D18:1/20:1)
   Ceramide (homo sapiens) + Phosphatidylcholine (homo sapiens) -> Diacylglycerol (homo sapiens) + Sm (D18:1/20:1), Sphingomyelin  (cytosol)

95. Formation of 1-Pentadecanoylglycerophosphocholine, Sn1-Lpc (15:0) by Phospholipase A2
   H2O + Phosphatidylcholine (homo sapiens) -> R total 2 position + H+ + 1-Pentadecanoylglycerophosphocholine, Sn1-Lpc (15:0)  (cytosol)

96. Phosphatidylcholine:Sterol O-Acyltransferase
   Chsterol c + Phosphatidylcholine (homo sapiens) -> Lysophosphatidylcholine (homo sapiens) + Cholesterol ester (from FULLR2)  (cytosol)

97. Glycerophosphocholine Phosphodiesterase
   Sn-Glycero-3-phosphocholine + H2O -> Choline + Glycerol 2-phosphate + H+  (cytosol)

98. Glycerophosphodiester phosphodiesterase (Glycerophosphocholine), EC 3.1.4.2, 3.1.4.46
   Sn-Glycero-3-phosphocholine + H2O -> Choline + Glycerol 3-phosphate + H+  (cytosol)
   Rhea 16061, 16062; KEGG R01030; MetaNetX MNXR100410

99. Phospholipase D
   H2O + Phosphatidylserine (homo sapiens) -> H+ + Phosphatidic acid (homo sapiens) + L-Serine  (cytosol)

100. Phosphatidate cytidylyltransferase
   CTP + H+ + Phosphatidic acid (homo sapiens) -> CDP diacylglycerol (homo sapiens) + Diphosphate  (cytosol)
   MetaNetX MNXR96563

101. Phosphatidylinositol synthase (Homo sapiens)
   CDP diacylglycerol (homo sapiens) + Myo-Inositol <-> CMP + H+ + Phosphatidylinositol (homo sapiens)  (cytosol)
   MetaNetX MNXR96527

102. Phosphatidylinositol 4-kinase
   ATP + Phosphatidylinositol (homo sapiens) -> ADP + H+ + 1-Phosphatidyl-1D-myo-inositol 4-phosphate (Homo sapiens)  (cytosol)
   MetaNetX MNXR102825

103. Phosphatidylinositol 4-phosphate 5-kinase
   ATP + 1-Phosphatidyl-1D-myo-inositol 4-phosphate (Homo sapiens) -> ADP + H+ + Phosphatidylinositol 4,5-bisphosphate (Homo sapiens)  (cytosol)
   MetaNetX MNXR102765

104. Formation of 1-Palmitoylglycerophosphoinositol by Phospholipase A2
   H2O + Phosphatidylinositol (homo sapiens) -> R total 2 position + H+ + 1-Palmitoylglycerophosphoinositol  (cytosol)

105. Formation of 1-Arachidonoylglycerophosphoinositol by Phospholipase A2
   H2O + Phosphatidylinositol (homo sapiens) -> R total 2 position + H+ + 1-Arachidonoylglycerophosphoinositol  (cytosol)

106. Phosphatidate cytidylyltransferase
   CTP + H+ + Phosphatidic acid (homo sapiens) -> CDP diacylglycerol (homo sapiens) + Diphosphate  (mitochondria)
   MetaNetX MNXR96563

107. CDP-Diacylglycerol:Phosphatidylglycerol 3-Phosphatidyltransferase
   CDP diacylglycerol (homo sapiens) + Phosphatidylglycerol (homo sapiens) -> Cardiolipin (homo sapiens) + CMP + H+  (mitochondria)

108. CDP-Diacylglycerol-Glycerol-3-Phosphate 3-Phosphatidyltransferase
   CDP diacylglycerol (homo sapiens) + Glycerol 3-phosphate -> CMP + H+ + Phosphatidyl glycerol phosphate (homo sapiens)  (mitochondria)

109. Transport of Phosphatidyl Glycerol Phosphate, Mitochondrial
   H2O + Phosphatidyl glycerol phosphate (homo sapiens) -> Phosphatidylglycerol (homo sapiens) + Phosphate  (mitochondria)

110. Formation of Docosahexaenoyl Ethanolamide
   H2O + 1-Docosahexenoylglyceroethanolamine (Delta 4, 7, 10, 13, 16, 19), Lpe (22:6) -> Docosahexaenoyl Ethanolamide + Phosphatidic acid (homo sapiens)  (extracellular space)

111. Choline O-acetyltransferase, EC 2.3.1.6
   Acetyl-CoA + Choline <-> Acetylcholine + CoA  (nucleus)
   Rhea 18821, 18822; KEGG R01023; MetaNetX MNXR96666

112. Formation of Palmitoylethanolamide
   H2O + 1-Palmitoylglycerophosphoethanolamine -> Phosphatidic acid (homo sapiens) + Palmitoylethanolamide  (extracellular space)

113. Formation of Dihomo-Gamma-Linolenoyl Ethanolamide
   H2O + 1-Dihomo-Linolenoylglycerophosphoethanolamine (20:3, Delta 8, 11, 14) -> Dihomo-Gamma-Linolenoyl Ethanolamide + Phosphatidic acid (homo sapiens)  (extracellular space)

114. Formation of C13:0-Ethanolamide
   H2O + 1-Tridecanoylglycerophosphoethanolamine (C13:0 Pe) -> Phosphatidic acid (homo sapiens) + Tridecanoyl Thanolamide (C13:0)  (extracellular space)

115. Formation of Stearoyl Ethanolamide
   H2O + 1-Stearoylglycerophosphoethanolamine -> Phosphatidic acid (homo sapiens) + Stearoyl Ethanolamide  (extracellular space)

116. Glycerol kinase, EC 2.7.1.30
   ATP + Glycerol -> ADP + Glycerol 3-phosphate + H+  (mitochondria)
   Rhea 21644, 21645; KEGG R00847; MetaNetX MNXR100348

117. Lipase, Extracellular, Formation of 1-Linoleoylglycerol
   Diacylglycerol (homo sapiens) + H2O -> Rtotal c + H+ + 1-Arachidonoyl Glycerol  (extracellular space)

118. Formation of O-Arachidonoyl Ethanolamine
   H2O + 1-Arachidonoyl-Sn-Glycero-3-Phosphoethanolamine -> O-Arachidonoyl Ethanolamine + H+ + Phosphatidic acid (homo sapiens)  (extracellular space)

119. Lipoprotein Lipase
   Tags-Chylomicron-Pool + H2O -> 1,2-Diacylglycerol-Chylomicron-Pool + Fatty-Acid-Chylomicron-Pool  (extracellular space)

120. Triacylglycerol Lipase
   1,2-Diacylglycerol-Chylomicron-Pool + H2O -> Monoacylglycerol-Chylomicron-Pool + Fatty-Acid-Chylomicron-Pool  (extracellular space)

121. Formation of Pentadecanoyl Thanolamide (C15:0)
   H2O + 1-Pentadecanoylglycerophosphoethanolamine (C15:0 Pe) -> Phosphatidic acid (homo sapiens) + Pentadecanoyl Thanolamide (C15:0)  (extracellular space)

122. Lipase, Extracellular, Formation of 1-Stearoylglycerol
   Diacylglycerol (homo sapiens) + H2O -> Rtotal c + H+ + 1-Stearoylglycerol  (extracellular space)

123. Acetylcholinesterase, EC 3.1.1.7, 3.1.1.8
   Acetylcholine + H2O -> Acetate + Choline + H+  (extracellular space)
   Rhea 17561, 17562; KEGG R01026; MetaNetX MNXR95261

124. Lipase, Extracellular, Formation of 1-Oleoylglycerol
   Diacylglycerol (homo sapiens) + H2O -> Rtotal c + H+ + 1-Oleoylglycerol  (extracellular space)

125. Formation of C12:0-Ethanolamide
   H2O + 1-Didecanoylglycerophosphoethanolamine (C12:0 Pe) -> C12:0-Ethanolamide, Didecanoyl Ethanolamide + Phosphatidic acid (homo sapiens)  (extracellular space)

126. Lipase, Extracellular, Formation of 1-Palmitoylglycerol
   Diacylglycerol (homo sapiens) + H2O -> Rtotal c + H+ + 1-Palmitoylglycerol  (extracellular space)

127. Formation of C14:0-Ethanolamide
   H2O + 1-Didecanoylglycerophosphoethanolamine (C12:0 Pe) -> Phosphatidic acid (homo sapiens) + C14:0-Ethanolamide, Tetradecanoyl Ethanolamide  (extracellular space)

128. 1-Acylglycerol-3-Phosphate O-Acyltransferase 1 (C18:2)
   Lysophosphatidic acid (homo sapiens) + Linoleic coenzyme A -> CoA + Phosphatidic acid (homo sapiens)  (cytosol)

129. Platelet-activating factor acetylhydrolase
   H2O + 1-alkyl 2-acteylglycerol 3-phosphocholine (homo sapiens) -> Acetate + 1-alkyl 2-lysoglycerol 3-phosphocholine + H+  (extracellular space)
   Rhea 17777, 17778; MetaNetX MNXR102323

130. Diacylglycerol Cholinephosphotransferase
   1,2-Diacyl-sn-glycerol (didodecanoyl, n-C12:0) + CDPethanolamine -> CMP + H+ + Phosphatidylethanolamine (homo sapiens)  (extracellular space)

131. Formation of Docosatetraenoyl Ethanolamide (22:4, Delta 7, 10, 13, 16)
   H2O + 1-Docosatetraenoyglycerophosphoethanolamine (22:4, Delta 7, 10, 13, 16) -> Docosatetraenoyl Ethanolamide (22:4, Delta 7, 10, 13, 16) + Phosphatidic acid (homo sapiens)  (extracellular space)

132. ATP:Glycerone Phosphotransferase
   ATP + Dihydroxyacetone -> ADP + Dihydroxyacetone phosphate + H+  (extracellular space)

133. Degradation of HDL
   H2O + High Density Lipoprotein -> ApoA1 + ApoC1 + ApoC2 + ApoC3 + ApoE + R total 2 position + R total 3 position + Rtotal c + 2 Chsterol c + Glycerol + 2 Phosphatidylcholine (homo sapiens)  (extracellular space)

134. Formation of HDL
   ApoA1 + ApoC1 + ApoC2 + ApoC3 + ApoE + 2 Chsterol c + 2 Phosphatidylcholine (homo sapiens) + Triacylglycerol (homo sapiens) -> High Density Lipoprotein  (extracellular space)

135. Formation of IDL
   0.5 ApoB100 + 0.5 ApoE + 4 Chsterol c + 4 Triacylglycerol (homo sapiens) -> Intermediate Density Lipoprotein  (extracellular space)

136. Degradation of IDL
   4 H2O + Intermediate Density Lipoprotein -> 0.5 ApoB100 + 0.5 ApoE + 4 R total 2 position + 4 R total 3 position + 4 Rtotal c + 4 Chsterol c + 4 Glycerol  (extracellular space)

137. Formation of LDL
   2 ApoB100 + 5 Chsterol c + 2 Phosphatidylcholine (homo sapiens) + Triacylglycerol (homo sapiens) -> Low Density Lipoprotein  (extracellular space)

138. Degradation of LDL
   H2O + Low Density Lipoprotein -> 2 ApoB100 + R total 2 position + R total 3 position + Rtotal c + 5 Chsterol c + Glycerol + 2 Phosphatidylcholine (homo sapiens)  (extracellular space)

139. Phospholipase A2
   H2O + Phosphatidylcholine (homo sapiens) -> R total 2 position + H+ + Lysophosphatidylcholine (homo sapiens)  (extracellular space)
   MetaNetX MNXR102878

140. Platelet-activating factor acetylhydrolase
   H2O + 1-alkyl 2-acteylglycerol 3-phosphocholine (homo sapiens) -> Acetate + 1-alkyl 2-lysoglycerol 3-phosphocholine + H+  (cytosol)
   Rhea 17777, 17778; MetaNetX MNXR102323

141. Alkyl glycerol phosphocholine acetyl transferase
   Acetyl-CoA + 1-alkyl 2-lysoglycerol 3-phosphocholine -> CoA + 1-alkyl 2-acteylglycerol 3-phosphocholine (homo sapiens)  (cytosol)
   Rhea 18461, 18462; MetaNetX MNXR102325

142. 1-Acylglycerol-3-Phosphate O-Acyltransferase
   1-Acylglycerol-3P-Ld-Sm-Pool + Acyl Coenzyme A-Ld-Sm-Pool -> Phosphatidate-Ld-Sm-Pool + CoA  (cytosol)

143. Phosphatidate Phosphatase
   Phosphatidate-Ld-Sm-Pool + H2O -> 1,2-Diacylglycerol-Ld-Sm-Pool + Phosphate  (cytosol)

144. Triacylglycerol Lipase
   1,2-Diacylglycerol-Ld-Sm-Pool + H2O -> Fatty-Acid-Ld-Sm-Pool + 1-Acylglycerol-Ld-Sm-Pool  (cytosol)

145. Acylglycerol Kinase
   1-Acylglycerol-Ld-Sm-Pool + ATP -> 1-Acylglycerol-3P-Ld-Sm-Pool + ADP + H+  (cytosol)

Subsystem: Glycerophospholipid metabolism